Pathway: C5-Branched dibasic acid metabolism - Streptococcus agalactiae 09mas018883
KEGG pathway sagm00660
Organism: Streptococcus agalactiae 09mas018883 (Prokaryotes > Bacteria > Bacilli > Streptococcus)
Projected from a reference pathway through KEGG orthologs, so not all of it need apply to this organism.
Class: Metabolism > Carbohydrate metabolism

[Reactions]
* Pyruvate => (S)-2-Acetolactate. (S)-2-Acetolactate + CO2 <=> 2 Pyruvate (R00226, EC 2.2.1.6). Catalysed by acetolactate synthase I/II/III large subunit: BSA_12710.
* (S)-2-Acetolactate => (R)-Acetoin. (S)-2-Acetolactate <=> (R)-Acetoin + CO2 (R02948, EC 4.1.1.5). Catalysed by acetolactate decarboxylase: BSA_12700.

[Compounds on the reference map, across all species]
Pyruvate; Acetyl-CoA; L-Glutamate; 2-Oxoglutarate; Acetate; Glyoxylate; Propanoyl-CoA; 2-Oxobutanoate; cis-Aconitate; Itaconate; Itaconyl-CoA; 4-Methylene-L-glutamate; (R)-Acetoin; (3S)-Citramalyl-CoA; 4-Methylene-L-glutamine; Mesaconate; 2-Methylmaleate; trans-Aconitate; (R)-2-Methylmalate; (S)-2-Methylmalate; 2-Hydroxyglutarate; Propanoyl phosphate; L-threo-3-Methylaspartate; (S)-2-Acetolactate; L-erythro-3-Methylmalyl-CoA; 2-Methylfumaryl-CoA; L-threo-3-Methylmalate; Methyloxaloacetate; D-threo-3-Methylmalate; D-erythro-3-Methylmalate; Parapyruvate; 4-Hydroxy-4-methylglutamate; 4-Methylene-2-oxoglutarate; 4-Methyl-L-glutamate; 2-Hydroxyparaconate

[Related pathways]
* Glycolysis / Gluconeogenesis; Citrate cycle (TCA cycle); Alanine, aspartate and glutamate metabolism; Valine, leucine and isoleucine biosynthesis; Pyruvate metabolism; Propanoate metabolism; Nicotinate and nicotinamide metabolism
